Pyrimidine metabolism in an organism that the file does not name
Subsystem of Clostridium_sp_SS2_1 (ChildrenGutMicrobialGEMs), a genome-scale metabolic model of an organism that the file does not name. It holds 50 reactions.

1. GTP:cytidine 5'-phosphotransferase, EC 2.7.1.-
   Cytidine + GTP ⇌ CMP + GDP  (cytosol)

2. 5,6-Dihydrouracil:NADP+ oxidoreductase, EC 1.3.1.2
   NADP + Hydrouracil ⇌ H+ + NADPH + Uracil  (cytosol)

3. Uracil hydro-lyase (adding D-ribose 5-phosphate), EC 4.2.1.70
   ribose-5-phosphate + Uracil → H2O + Pseudouridine 5'-phosphate  (cytosol)

4. Uridine:orthophosphate ribosyltransferase, EC 2.4.2.2
   H+ + Uridine + Phosphate ⇌ Uracil + Ribose 1-phosphate  (cytosol)

5. deoxyuridine:orthophosphate 2-deoxy-D-ribosyltransferase, EC 2.4.2.1
   H+ + Phosphate + Deoxyuridine ⇌ deoxyribose-1-phosphate + Uracil  (cytosol)

6. Cytidine:orthophosphate alpha-D-ribosyltransferase, EC 2.4.2.2
   H+ + Phosphate + Cytidine ⇌ Ribose 1-phosphate + Cytosine  (cytosol)

7. 5,6-Dihydrouracil amidohydrolase, EC 3.5.2.2
   H2O + Hydrouracil → H+ + 3-Ureidopropanoate  (cytosol)

8. N-Carbamoyl-beta-alanine amidohydrolase, EC 3.5.1.6
   2 H+ + H2O + 3-Ureidopropanoate → CO2 + NH3 + beta-Alanine  (cytosol)

9. Cytidine aminohydrolase, EC 3.5.4.5
   H+ + H2O + Cytidine → Uridine + NH3  (cytosol)

10. dCTP:uridine 5'-phosphotransferase, EC 2.7.1.48
   Uridine + dCTP ⇌ UMP + dCDP  (cytosol)

11. dGTP:uridine 5'-phosphotransferase, EC 2.7.1.48
   Uridine + dGTP ⇌ UMP + dGDP  (cytosol)

12. dTTP:uridine 5'-phosphotransferase, EC 2.7.1.48
   Uridine + TTP ⇌ UMP + dTDP  (cytosol)

13. ITP:uridine 5'-phosphotransferase, EC 2.7.1.48
   Uridine + ITP ⇌ UMP + IDP  (cytosol)

14. ITP:cytidine 5'-phosphotransferase, EC 2.7.1.48
   Cytidine + ITP ⇌ CMP + IDP  (cytosol)

15. UTP:uridine 5'-phosphotransferase, EC 2.7.1.48
   Uridine + UTP ⇌ UMP + UDP  (cytosol)

16. dUTP:uridine 5'-phosphotransferase, EC 2.7.1.48
   Uridine + dUTP ⇌ UMP + dUDP  (cytosol)

17. dATP:uridine 5'-phosphotransferase, EC 2.7.1.48
   Uridine + dATP ⇌ UMP + dADP  (cytosol)

18. ATP:uridine 5'-phosphotransferase, EC 2.7.1.48
   ATP + Uridine ⇌ ADP + UMP  (cytosol)

19. GTP:uridine 5'-phosphotransferase, EC 2.7.1.48
   Uridine + GTP ⇌ UMP + GDP  (cytosol)

20. ATP:nucleoside-phosphate phosphotransferase, EC 2.7.4.-
   ATP + UMP → ADP + UDP  (cytosol)
   Genes: unknown gene

21. dATP:cytidine 5'-phosphotransferase, EC 2.7.1.48
   Cytidine + dATP ⇌ CMP + dADP  (cytosol)

22. dUTP:cytidine 5'-phosphotransferase, EC 2.7.1.48
   Cytidine + dUTP ⇌ CMP + dUDP  (cytosol)

23. dTTP:cytidine 5'-phosphotransferase, EC 2.7.1.48
   TTP + Cytidine ⇌ CMP + dTDP  (cytosol)

24. ATP:dTMP phosphotransferase, EC 2.7.4.12
   ATP + dTMP ⇌ ADP + dTDP  (cytosol)

25. dGTP:cytidine 5'-phosphotransferase, EC 2.7.1.48
   Cytidine + dGTP ⇌ CMP + dGDP  (cytosol)

26. ATP:CMP phosphotransferase, EC 2.7.4.14
   ATP + dCMP ⇌ ADP + dCDP  (cytosol)

27. dCTP:cytidine 5'-phosphotransferase, EC 2.7.1.48
   dCTP + Cytidine ⇌ dCDP + CMP  (cytosol)

28. UTP:ammonia ligase(ADP-forming), EC 6.3.4.2
   ATP + NH3 + UTP ⇌ 2 H+ + ADP + Phosphate + CTP  (cytosol)

29. Ribonucleotide reductase: CTP, EC 1.17.4.2
   trdrd + CTP → dCTP + H2O + trdox  (cytosol)

30. TRDR, EC 1.6.4.5
   H+ + trdox + NADPH ⇌ trdrd + NADP  (cytosol)

31. Ribonucleotide reductase: UTP, EC 1.17.4.2
   trdrd + UTP → H2O + trdox + dUTP  (cytosol)

32. dUTP nucleotidohydrolase, EC 3.6.1.19
   H2O + dUTP → PPi + dUMP  (cytosol)

33. 5,10-Methylenetetrahydrofolate:dUMP C-methyltransferase, EC 2.1.1.45
   5-10-Methylenetetrahydrofolate + dUMP → Dihydrofolate + dTMP  (cytosol)

34. 2'-Deoxycytidine diphosphate:oxidized-thioredoxin 2'-oxidoreductase, EC 1.17.4.1
   trdrd + CDP → dCDP + H2O + trdox  (cytosol)
   Genes: unknown gene

35. (S)-Dihydroorotate:oxygen oxidoreductase, EC 1.3.3.1
   O2 + S-Dihydroorotate → H2O2 + Orotate  (cytosol)

36. Orotidine-5'-phosphate:pyrophosphate phosphoribosyltransferase, EC 2.4.2.10
   PRPP + Orotate → PPi + Orotidylic acid  (cytosol)

37. Orotidine-5'-phosphate carboxy-lyase, EC 4.1.1.23
   H+ + Orotidylic acid → UMP + CO2  (cytosol)

38. ATP:CMP phosphotransferase, EC 2.7.4.14
   ATP + CMP ⇌ ADP + CDP  (cytosol)

39. ATP:nucleoside-diphosphate phosphatransferase, EC 2.7.4.6
   ATP + CDP → ADP + CTP  (cytosol)
   Genes: unknown gene

40. (S)-Dihydroorotate amidohydrolase, EC 3.5.2.3
   H2O + S-Dihydroorotate ⇌ H+ + N-Carbamoyl-L-aspartate  (cytosol)

41. Deoxycytidine aminohydrolase, EC 3.5.4.14
   H+ + H2O + Deoxycytidine → NH3 + Deoxyuridine  (cytosol)

42. 5,6-Dihydrothymine:NADP+ oxidoreductase, EC 1.3.1.2
   NADP + Dihydrothymine ⇌ H+ + NADPH + Thymine  (cytosol)

43. Carbon-dioxide:L-glutamine amido-ligase (ADP-forming,, EC 6.3.5.5
   2 ATP + H2O + H2CO3 + L-Glutamine ⇌ H+ + 2 ADP + Phosphate + L-Glutamate + Carbamoylphosphate  (cytosol)

44. Carbamoyl-phosphate:L-aspartate carbamoyltransferase, EC 2.1.3.2
   L-Aspartate + Carbamoylphosphate → 2 H+ + Phosphate + N-Carbamoyl-L-aspartate  (cytosol)

45. 5,6-Dihydrothymine amidohydrolase, EC 3.5.2.2
   H2O + Dihydrothymine → H+ + 3-Ureidoisobutyrate  (cytosol)

46. 3-Ureidoisobutyrate amidohydrolase, EC 3.5.1.6
   2 H+ + H2O + 3-Ureidoisobutyrate → CO2 + NH3 + 3-Aminoisobutanoate  (cytosol)

47. dCMP aminohydrolase, EC 3.5.4.12
   H+ + H2O + dCMP → NH3 + dUMP  (cytosol)

48. UTP:cytidine 5'-phosphotransferase, EC 2.7.1.48
   Cytidine + UTP ⇌ CMP + UDP  (cytosol)

49. ATP:cytidine 5'-phosphotransferase, EC 2.7.1.-
   ATP + Cytidine ⇌ ADP + CMP  (cytosol)

50. UTP:ammonia ligase(ADP-forming), EC 6.3.4.2
   ATP + H2O + L-Glutamine + UTP → 2 H+ + ADP + Phosphate + L-Glutamate + CTP  (cytosol)